Organism: Saccharomyces cerevisiae S288C
Source: YMDB

## Reactions of these enzymes among the pathway's metabolites
1. PA(12:0/14:0) + Hydrogen Ion + Cytidine triphosphate => Pyrophosphate + CDP-DG(12:0/14:0); enzyme: Phosphatidate cytidylyltransferase (CDS1), Phosphatidate cytidylyltransferase, mitochondrial (TAM41)
2. CDP-DG(12:0/14:0) + Glycerol 3-phosphate => PGP(16:0/16:0) + Hydrogen Ion + Cytidine monophosphate; enzyme: CDP-diacylglycerol--glycerol-3-phosphate 3-phosphatidyltransferase (PGS1)
3. PGP(16:0/16:0) + water => phosphate + PG(16:0/16:0); enzyme: Phosphatidylglycerophosphatase GEP4, mitochondrial (GEP4)
4. PG(16:0/16:0) + CDP-DG(18:1(11Z)/28:0) => Cytidine monophosphate + Hydrogen Ion + CL(12:0/14:0/18:1(11Z)/28:0); enzyme: Cardiolipin synthase (CRD1)
5. CL(12:0/14:0/18:1(11Z)/28:0) => 1-MLCL(0:0/16:0/16:0/16:0); enzyme: Cld1p (N1P9W4)
6. 2-MLCL(16:0/16:0/16:0/0:0) => CL(12:0/14:0/18:1(11Z)/28:0); enzyme: Taz1p (N1NWI7)

## Proteins
Probable 1-acyl-sn-glycerol-3-phosphate acyltransferase (SLC1, YDL052C, P33333); Glycerol-3-phosphate O-acyltransferase 1 (GPT1, YBL011W, P32784); Glycerol-3-phosphate O-acyltransferase 2 (GPT2, YKR067W, P36148); Lysophospholipid acyltransferase (ALE1, YOR175C, Q08548); CDP-diacylglycerol--glycerol-3-phosphate 3-phosphatidyltransferase (PGS1, YCL004W, P25578); Phosphatidate cytidylyltransferase (CDS1, YBR029C, P38221); Cardiolipin synthase (CRD1, YDL142C, Q07560); Lipase 5 (TGL5, YOR081C, Q12043); Lipase 4 (TGL4, YKR089C, P36165); Phosphatidylglycerophosphatase GEP4, mitochondrial (GEP4, YHR100C, P38812); Taz1p (N1NWI7); Cld1p (N1P9W4); Mitochondrial distribution and morphology protein 35 (MDM35, YKL053C-A, O60200); Mitochondrial distribution and morphology protein 10 (MDM10, YAL010C, P18409); Maintenance of mitochondrial morphology protein 1 (MMM1, YLL006W, P41800); Mitochondrial distribution and morphology protein 34 (MDM34, YGL219C, P53083); Phosphatidate cytidylyltransferase, mitochondrial (TAM41, YGR046W, P53230); Protein UPS1, mitochondrial (UPS1, YLR193C, Q05776); Lysophosphatidic acid:oleoyl-CoA acyltransferase 1 (LOA1, YPR139C, Q06508); Mitochondrial distribution and morphology protein 12 (MDM12, YOL009C, Q92328)

## Metabolites
Coenzyme A; Glycerol 3-phosphate; Pyrophosphate; LPA(16:0/0:0); Cytidine triphosphate; Palmityl-CoA; Dihydroxyacetone phosphate; Cytidine monophosphate; NADPH; NADP; hexadec-2-enoyl-CoA; palmitoyl-CoA; hydron; water; phosphate; PA(16:0/16:1(9Z)); CL(12:0/14:0/18:1(11Z)/28:0); 1-MLCL(0:0/16:0/16:0/16:0); 2-MLCL(16:0/16:0/16:0/0:0); CDP-DG(12:0/14:0); CDP-DG(18:1(11Z)/28:0); PA(12:0/14:0); PGP(16:0/16:0); PG(16:0/16:0); Glycerone phosphate

Pathway: Cardiolipin Biosynthesis CL(12:0/14:0/18:1(11Z)/28:0) (PW006284)